One subsystem of AGORA2 Porphyromonas gingivalis A7436, a genome-scale metabolic model of Porphyromonas gingivalis A7436, version 2.01: 18 reactions and 14 genes.
Reactions are grouped by the subsystem they have in other AGORA2 strains.

- Acetate + ATP + CoA => Acetyl-CoA + AMP + Diphosphate in the cytoplasm. Acetyl Coenzyme A Synthetase (EC 6.2.1.1), no gene assigned.
- D-Glycerate 2-phosphate <=> H2O + Phosphoenolpyruvate in the cytoplasm. Enolase (EC 4.2.1.11), encoded by Porphyromonas_gingivalis_A7436__.RAST.CDS.1853.
- D-Fructose 1,6-bisphosphate <=> Dihydroxyacetone phosphate + Glyceraldehyde 3-phosphate in the cytoplasm. Fructose-Bisphosphate Aldolase (EC 4.1.2.13), encoded by Porphyromonas_gingivalis_A7436__.RAST.CDS.1785.
- Dihydroxyacetone phosphate <=> Glyceraldehyde 3-phosphate in the cytoplasm. Triose-Phosphate Isomerase (EC 5.3.1.1), encoded by Porphyromonas_gingivalis_A7436__.RAST.CDS.1440.
- Glyceraldehyde 3-phosphate + NAD+ + phosphate <=> 3-Phospho-D-glyceroyl phosphate + H+ + NADH in the cytoplasm. Glyceraldehyde-3-Phosphate Dehydrogenase (EC 1.2.1.12, 1.2.1.59), encoded by Porphyromonas_gingivalis_A7436__.RAST.CDS.2167.
- 3-Phospho-D-glycerate + ATP <=> 3-Phospho-D-glyceroyl phosphate + ADP in the cytoplasm. Phosphoglycerate Kinase (EC 2.7.2.3), encoded by Porphyromonas_gingivalis_A7436__.RAST.CDS.342.
- D-Fructose 1,6-bisphosphate + H2O => D-Fructose 6-phosphate + phosphate in the cytoplasm. Fructose-Bisphosphatase (EC 3.1.3.11), encoded by Porphyromonas_gingivalis_A7436__.RAST.CDS.1264.
- beta-D-glucose 6-phosphate <=> D-Fructose 6-phosphate in the cytoplasm. beta-D-Glucose 6-phosphate ketol-isomerase (EC 5.3.1.9), encoded by Porphyromonas_gingivalis_A7436__.RAST.CDS.630.
- D-Glucose 6-phosphate <=> D-Fructose 6-phosphate in the cytoplasm. Glucose-6-Phosphate Isomerase (EC 5.3.1.9), encoded by Porphyromonas_gingivalis_A7436__.RAST.CDS.630.
- beta D-glucose <=> D-glucose in the cytoplasm. aldose 1-epimerase (glucose), reversible (EC 5.1.3.3), encoded by Porphyromonas_gingivalis_A7436__.RAST.CDS.390.
- ATP + D-glucose => ADP + D-Glucose 6-phosphate + H+ in the cytoplasm. Hexokinase (D-Glucose:ATP) (EC 2.7.1.1, 2.7.1.2), encoded by Porphyromonas_gingivalis_A7436__.RAST.CDS.279.
- D-Glucose 6-phosphate <=> beta-D-glucose 6-phosphate in the cytoplasm. alpha-D-Glucose 6-phosphate ketol-isomerase (EC 5.3.1.9), encoded by Porphyromonas_gingivalis_A7436__.RAST.CDS.630.
- beta D-Glucose 1-phosphate <=> beta-D-glucose 6-phosphate in the cytoplasm. phosphoglucomutase (EC 5.4.2.2), encoded by Porphyromonas_gingivalis_A7436__.RAST.CDS.1707.
- D-Glucose 1-phosphate <=> D-Glucose 6-phosphate in the cytoplasm. Phosphoglucomutase (EC 5.4.2.2, 5.4.2.5, 5.4.2.8), encoded by Porphyromonas_gingivalis_A7436__.RAST.CDS.2046.
- ATP + beta D-glucose => ADP + beta-D-glucose 6-phosphate + H+ in the cytoplasm. ATPD-glucose 6-phosphotransferase (EC 2.7.1.1), encoded by Porphyromonas_gingivalis_A7436__.RAST.CDS.279.
- dihydrolipoamide + NAD+ => H+ + lipoamide + NADH in the cytoplasm. pyruvate dehydrogenase (dihydrolipoamide dehydrogenase) (EC 1.8.1.4), encoded by Porphyromonas_gingivalis_A7436__.RAST.CDS.1254.
- D-Glycerate 2-phosphate <=> 3-Phospho-D-glycerate in the cytoplasm. Phosphoglycerate Mutase (EC 5.4.2.1, 5.4.2.11, 5.4.2.12), encoded by Porphyromonas_gingivalis_A7436__.RAST.CDS.133.
- ATP + phosphate + Pyruvate => AMP + H+ + Phosphoenolpyruvate + Diphosphate in the cytoplasm. Pyruvate,phosphate dikinase. (EC 2.7.9.1), encoded by Porphyromonas_gingivalis_A7436__.RAST.CDS.1037.

Subsystem: Glycolysis/gluconeogenesis